# Cardiolipin Biosynthesis CL(10:0/i-12:0/i-24:0/a-25:0) (SMP0180625, PW182317)

Organism: Homo sapiens
Category: Metabolic

## Summary
Cardiolipin (CL) is an important component of the inner mitochondrial membrane where it constitutes about 20% of the total lipid composition. It is essential for the optimal function of numerous enzymes that are involved in mitochondrial energy metabolism (Wikipedia). Cardiolipin biosynthesis occurs mainly in the mitochondria, but there also exists an alternative synthesis route for CDP-diacylglycerol that takes place in the endoplasmic reticulum. This second route may supplement this pathway. All membrane-localized enzymes are coloured dark green in the image. First, dihydroxyacetone phosphate (or glycerone phosphate) from glycolysis is used by the cytosolic enzyme glycerol-3-phosphate dehydrogenase [NAD(+)] to synthesize sn-glycerol 3-phosphate. Second, the mitochondrial outer membrane enzyme glycerol-3-phosphate acyltransferase esterifies an acyl-group to the sn-1 position of sn-glycerol 3-phosphate to form 1-acyl-sn-glycerol 3-phosphate (lysophosphatidic acid or LPA). Third, the enzyme 1-acyl-sn-glycerol-3-phosphate acyltransferase converts LPA into phosphatidic acid (PA or 1,2-diacyl-sn-glycerol 3-phosphate) by esterifying an acyl-group to the sn-2 position of the glycerol backbone. PA is then transferred to the inner mitochondrial membrane to continue cardiolipin synthesis. Fourth, magnesium-dependent phosphatidate cytidylyltransferase catalyzes the conversion of PA into CDP-diacylglycerol. Fifth, CDP-diacylglycerol--glycerol-3-phosphate 3-phosphatidyltransferase synthesizes phosphatidylglycerophosphate (PGP). Sixth, phosphatidylglycerophosphatase and protein-tyrosine phosphatase dephosphorylates PGP to form phosphatidylglycerol (PG). Last, cardiolipin synthase catalyzes the synthesis of cardiolipin by transferring a phosphatidyl group from a second CDP-diacylglycerol to PG. It requires a divalent metal cation cofactor.

## Reactions among these elements
1. Dihydroxyacetone phosphate + NADH => Glycerol 3-phosphate + NAD; catalyst: Glycerol-3-phosphate dehydrogenase [NAD(+)], cytoplasmic (GPD1)
2. Decanoyl-CoA + Glycerol 3-phosphate => Coenzyme A + LysoPA(10:0/0:0); catalyst: Glycerol-3-phosphate acyltransferase (GPAM), glycerol-3-phosphate acyltransferase
3. LysoPA(10:0/0:0) + Isododecanoyl-CoA => Coenzyme A + PA(10:0/i-12:0); catalyst: 1-Acyl-sn-glycerol-3-phosphate acyltransferase epsilon

## Proteins
Glycerol-3-phosphate dehydrogenase [NAD(+)], cytoplasmic (GPD1, P21695); 1-Acyl-sn-glycerol-3-phosphate acyltransferase epsilon (AGPAT5, Q9NUQ2); Phosphatidate cytidylyltransferase 2 (CDS2, O95674); CDP-diacylglycerol--glycerol-3-phosphate 3-phosphatidyltransferase, mitochondrial (PGS1, Q32NB8); Phosphatidylglycerophosphatase and protein-tyrosine phosphatase 1 (PTPMT1, Q8WUK0); Cardiolipin synthase (CRLS1, Q9UJA2); Glycerol-3-phosphate acyltransferase

## Genes in the diagram
GPAM

## Metabolites
CDP-DG(i-24:0/a-25:0); Coenzyme A; Cytidine monophosphate; Cytidine triphosphate; Decanoyl-CoA; Dihydroxyacetone phosphate; Glycerol 3-phosphate; Hydrogen Ion; Isododecanoyl-CoA; LysoPA(10:0/0:0); NAD; NADH; PA(10:0/i-12:0); PG(16:0/16:0); Phosphate; Pyrophosphate; Water

## References
PMID 16678169, PMID 21173190, PMID 22409430, PMID 18238778, PMID 16460752, PMID 24549054, PMID 7772607, PMID 14702039, PMID 17974005